D-galactose degradation I (Leloir pathway) in an organism or community that the file does not name
Subsystem of SRR22360836_bin.7 (ParkinsonLab/Chicken_microbiome), a genome-scale metabolic model of an organism or community that the file does not name. It holds 5 reactions and 1 gene.

1. alpha-D-Glucose 1-phosphate 1,6-phosphomutase (rxn00704_c0), EC 5.4.2.2, 2.7.5.1
   Glucose-1-phosphate <=> D-glucose-6-phosphate  (cytosol)
   Genes: k141_7834_4_1056
   KEGG R08639; MetaNetX MNXR102548

2. D-Ribose 1,5-phosphomutase (rxn00778_c0), EC 5.4.2.2, 2.7.5.1
   Ribose 1-phosphate <=> ribose-5-phosphate  (cytosol)
   Genes: k141_7834_4_1056
   MetaNetX MNXR106810

3. alpha-D-Hexose 1-phosphate 1,6-phosphomutase (rxn02379_c0), EC 5.4.2.2, 2.7.5.1
   alpha-D-Hexose 1-phosphate <=> alpha-D-Hexose 6-phosphate  (cytosol)
   Genes: k141_7834_4_1056
   KEGG R03319; MetaNetX MNXR108091

4. alpha-D-glucose 1,6-phosphomutase (rxn12204_c0), EC 5.4.2.2, 2.7.5.1
   Glucose-1-phosphate <=> beta-D-Glucose 6-phosphate  (cytosol)
   Genes: k141_7834_4_1056

5. D-Ribose 1,5-phosphomutase (rxn15115_c0), EC 5.4.2.2, 2.7.5.1
   Ribose 1-phosphate <=> alpha-D-Ribose 5-phosphate  (cytosol)
   Genes: k141_7834_4_1056